iNovo_hypo_demeth_2022 (GLBRC/iNovo): Glycine, serine and threonine metabolism
Organism: an organism or community that the file does not name
18 reactions and 20 genes.
The model file names no subsystems; reactions are grouped by the subsystem or pathway that their identifiers have in BiGG, VMH, KEGG or MetaCyc, so a group may be only a fragment of its pathway.

reaction | equation | compartment | EC | gene rule | PMID
ATP:L-aspartate 4-phosphotransferase | ATP + L-Aspartate → ADP + 4-Phospho-L-aspartate | cytosol | - | SARO_RS16780 | -
L-Aspartate-4-semialdehyde:NADP+ oxidoreductase | 4-Phospho-L-aspartate + NADPH + H+ → L-Aspartate 4-semialdehyde + Orthophosphate + NADP+ | cytosol | - | SARO_RS07070 | -
L-Homoserine:NAD+ oxidoreductase | Homoserine + NAD+ ⇌ L-Aspartate 4-semialdehyde + NADH + H+ | cytosol | - | SARO_RS00095 | -
O-phospho-L-serine phosphohydrolase | O-Phospho-L-serine + H2O → Serine + Orthophosphate | cytosol | - | SARO_RS11365 | -
L-serine ammonia-lyase | Serine ⇌ Pyruvate + Ammonia | cytosol | - | SARO_RS05490 | -
5,10-Methylenetetrahydrofolate:glycine hydroxymethyltransferase | 5,10-Methylenetetrahydrofolate + Glycine + H2O ⇌ Tetrahydrofolate + Serine | cytosol | - | SARO_RS11270 | -
CDP-diacylglycerol:L-serine 3-phosphatidyltransferase | CDP-diacylglycerol + Serine → CMP + Phosphatidylserine | cytosol | - | SARO_RS06855 | -
L-serine hydro-lyase [adding 1-C-(indol-3-yl)glycerol 3-phosphate | Serine + Indoleglycerol phosphate ⇌ Tryptophan + D-Glyceraldehyde 3-phosphate + H2O | cytosol | - | SARO_RS06510 or SARO_RS06515 | -
S-aminomethyldihydrolipoylprotein:(6S)-tetrahydrofolate aminomethyltransferase | S-Aminomethyldihydrolipoylprotein + Tetrahydrofolate → Dihydrolipoylprotein + 5,10-Methylenetetrahydrofolate + Ammonia | cytosol | - | SARO_RS09260 | -
dihydrolipoylprotein:NAD+ oxidoreductase | Dihydrolipoylprotein + NAD+ → Lipoylprotein + NADH + H+ | cytosol | - | SARO_RS05875 or SARO_RS09755 | -
glycine:lipoylprotein oxidoreductase | Glycine + Lipoylprotein → S-Aminomethyldihydrolipoylprotein + CO2 | cytosol | - | SARO_RS09270 and SARO_RS09275 | -
3-Phospho-D-glycerate:NAD+ 2-oxidoreductase | 3-Phospho-D-glycerate + NAD+ ⇌ 3-Phosphonooxypyruvate + NADH + H+ | cytosol | - | SARO_RS13605 | -
3-Phosphoserine:2-oxoglutarate aminotransferase | O-Phospho-L-serine + 2-Oxoglutarate ⇌ 3-Phosphonooxypyruvate + L-glutamate | cytosol | - | SARO_RS13600 | -
ATP:L-homoserine O-phosphotransferase | ATP + Homoserine → ADP + O-Phospho-L-homoserine | cytosol | - | SARO_RS05420 | -
O-phospho-L-homoserine phosphate-lyase | O-Phospho-L-homoserine + H2O → Threonine + Orthophosphate | cytosol | - | SARO_RS04600 | -
L-threonine acetaldehyde-lyase | Threonine ⇌ Glycine + Acetaldehyde | cytosol | - | SARO_RS16590 | -
succinyl-CoA:glycine C-succinyltransferase (decarboxylating) | Succinyl-CoA + Glycine → 5-Aminolevulinate + CoA + CO2 | cytosol | - | SARO_RS08995 | -
L-threonine ammonia-lyase | Threonine → alpha-ketobutyrate + Ammonia | cytosol | - | SARO_RS05490 | -

Genes: SARO_RS05490, SARO_RS16780, SARO_RS11365, SARO_RS16590, SARO_RS08995, SARO_RS11270, SARO_RS04600, SARO_RS13605, SARO_RS05420, SARO_RS00095, SARO_RS06855, SARO_RS07070, SARO_RS06510, SARO_RS06515, SARO_RS09270, SARO_RS09275, SARO_RS05875, SARO_RS09755, SARO_RS09260, SARO_RS13600